One subsystem of KBase model GCF_000152825.2, a genome-scale metabolic model of Parvularcula bermudensis HTCC2503: 7 reactions and 4 genes.
The model file names no subsystems; reactions are grouped by the subsystem or pathway that their identifiers have in BiGG, VMH, KEGG or MetaCyc, so a group may be only a fragment of its pathway.

- H2O + Bactoprenyl diphosphate -> Phosphate + 2 H+ + Undecaprenylphosphate in the cytosol. Undecaprenyl-diphosphate phosphohydrolase (EC 3.6.1.27), encoded by PB2503_RS05875.
- Undecaprenylphosphate + UDPMurAc(oyl-L-Ala-D-gamma-Glu-L-Lys-D-Ala-D-Ala) <-> UMP + MurAc(oyl-L-Ala-D-gamma-Glu-L-Lys-D-Ala-D-Ala)-diphospho- undecaprenol in the cytosol. UDPMurAc(oyl-L-Ala-D-gamma-Glu-L-Lys-D-Ala-D-Ala):undecaprenyl-phosphate phospho-N-acetylmuramoyl-pentapeptide-transferase (EC 2.7.8.13), encoded by PB2503_RS09160.
- Undecaprenylphosphate + UDP-N-acetylmuramoyl-L-alanyl-D-glutamyl-6-carboxy-L-lysyl-D-alanyl- D-alanine <-> UMP + Undecaprenyl-diphospho-N-acetylmuramoyl-L-alanyl-D-glutamyl-meso-2-6-diaminopimeloyl-D-alanyl-D-alanine in the cytosol. UDP-N-acetylmuramoyl-L-alanyl-gamma-D-glutamyl-meso-2,6-diaminopimeloyl-D-alanyl-D-alanine:undecaprenyl-phosphate phospho-N-acetylmuramoyl-pentapeptide-transferase (EC 2.7.8.13), encoded by PB2503_RS09160.
- UDP-N-acetylglucosamine + Undecaprenyl-diphospho-N-acetylmuramoyl-L-alanyl-D-glutamyl-meso-2-6-diaminopimeloyl-D-alanyl-D-alanine <-> UDP + Undecaprenyl-diphospho-N-acetylmuramoyl--N-acetylglucosamine-L-ala-D-glu-meso-2-6-diaminopimeloyl-D-ala-D-ala in the cytosol. UDP-N-acetyl-D-glucosamine:undecaprenyl-diphospho-N-acetylmuramoyl-L-alanyl-gamma-D-glutamyl-meso-2,6-diaminopimeloyl-D-alanyl-D-alanine 4-beta-N-acetylglucosaminlytransferase (EC 2.4.1.227), encoded by PB2503_RS09175.
- ATP + NH3 + Undecaprenyl-diphospho-N-acetylmuramoyl--N-acetylglucosamine-L-ala-D-glu-meso-2-6-diaminopimeloyl-D-ala-D-ala -> ADP + Phosphate + H+ + Undecaprenyl-diphospho-N-acetylmuramoyl-(N-acetylglucosamine)-L-alanyl-D-glutaminyl-meso-2,6-diaminopimeloyl-D-alanyl-D-alanine in the cytosol. Undecaprenyl-diphospho-N-acetylmuramoyl-(N-acetylglucosamine)- (EC 6.3.1.2), encoded by PB2503_RS01925.
- UDP-N-acetylglucosamine + MurAc(oyl-L-Ala-D-gamma-Glu-L-Lys-D-Ala-D-Ala)-diphospho- undecaprenol <-> UDP + Undecaprenyl-diphospho-N-acetylmuramoyl-(N-acetylglucosamine)-L-alanyl-gamma-D-glutamyl-L-lysyl-D-alanyl-D-alanine in the cytosol. UDP-N-acetyl-D-glucosamine:N-acetyl-alpha-D-muramyl(oyl-L-Ala-gamma-D-Glu-L-Lys-D-Ala-D-Ala)-diphosphoundecaprenol 4-beta-N-acetylglucosaminlytransferase (EC 2.4.1.227), encoded by PB2503_RS09175.
- ATP + NH3 + Undecaprenyl-diphospho-N-acetylmuramoyl-(N-acetylglucosamine)-L-alanyl-gamma-D-glutamyl-L-lysyl-D-alanyl-D-alanine -> ADP + Phosphate + H+ + Undecaprenyl-diphospho-N-acetylmuramoyl-(N-acetylglucosamine)-L-alanyl-D-isoglutaminyl-L-lysyl-D-alanyl-D-alanine in the cytosol. Undecaprenyl-diphospho-N-acetylmuramoyl-(N-acetylglucosamine)-L-alanyl-gamma-D-glutamyl-L-lysyl-D-alanyl-D-alanine:ammonia ligase (ADP-forming) (EC 6.3.5.-), encoded by PB2503_RS01925.

Genes: PB2503_RS09175, PB2503_RS09160, PB2503_RS01925, PB2503_RS05875

Subsystem: Peptidoglycan biosynthesis